Citrate cycle (TCA cycle) in Clostridiales bacterium UBA644 (metagenomic species pangenome msp_0771)
Subsystem of Gut microbiome atlas model msp_0771, a genome-scale metabolic model of Clostridiales bacterium UBA644 (metagenomic species pangenome msp_0771). It holds 10 reactions.
The model file names no subsystems; reactions are grouped by the subsystem or pathway that their identifiers have in BiGG, VMH, KEGG or MetaCyc, so a group may be only a fragment of its pathway.

reaction | equation | compartment | EC | gene rule | PMID
Pyruvate:carbon-dioxide ligase (ADP-forming) | ATP + Pyruvate + H2CO3 ⇌ ADP + Phosphate + Oxaloacetate + H+ | cytosol | 6.4.1.1 | - | -
Citrate oxaloacetate-lyase ((pro-3S)-CH2COO- -> acetyl-CoA) | H2O + Acetyl-CoA + Oxaloacetate → CoA + H+ + Citrate | cytosol | 2.3.3.1, 2.3.3.3, 4.1.3.7 | - | -
citrate hydro-lyase | Citrate ⇌ H2O + cis-Aconitate | cytosol | 4.2.1.3, 4.2.1.4 | - | -
isocitrate hydro-lyase | Isocitrate ⇌ H2O + cis-Aconitate | cytosol | 4.2.1.3 | - | -
Succinate:CoA ligase (ADP-forming) | ATP + CoA + Succinate ⇌ ADP + Phosphate + Succinyl-CoA | cytosol | 6.2.1.4, 6.2.1.5 | - | -
succinyl-CoA:enzyme N6-(dihydrolipoyl)lysine S-succinyltransferase | Succinyl-CoA + Dihydrolipoamide ⇌ CoA + S-Succinyldihydrolipoamide | cytosol | 2.3.1.61 | - | -
Isocitrate:NAD+ oxidoreductase (decarboxylating) | NAD + Isocitrate → NADH + CO2 + 2-Oxoglutarate | cytosol | 1.1.1.41, 1.1.1.286 | - | -
2-oxoglutarate:ferredoxin oxidoreductase (decarboxylating) | CoA + 2-Oxoglutarate + 2 Oxidizedferredoxin → CO2 + 2 H+ + Succinyl-CoA + 2 Reducedferredoxin | cytosol | 1.2.7.3 | - | -
(S)-Malate hydro-lyase | L-Malate ⇌ H2O + Fumarate | cytosol | 4.2.1.2 | - | -
Succinate:ubiquinone oxidoreductase | Succinate + Q ⇌ Fumarate + QH2 | cytosol | 1.3.5.1 | - | -